Cardiolipin Biosynthesis CL(15:0/15:0/18:0/20:0) (SMP0097708, PW098731)

Organism: Drosophila melanogaster
Category: Metabolite Pathway / Metabolic

Steps
1. NADH + Dihydroxyacetone phosphate + Hydrogen Ion => NAD + Glycerol 3-phosphate; enzyme: Glycerol-3-phosphate dehydrogenase [NAD(+)], cytoplasmic (Gpdh)
2. Pentadecanoyl-CoA + Glycerol 3-phosphate => Coenzyme A + LPA(15:0/0:0); enzyme: BcDNA.GH07066 (mino)
3. Pentadecanoyl-CoA + LPA(15:0/0:0) => Coenzyme A + PA(15:0/15:0); enzyme: 1-acyl-sn-glycerol-3-phosphate acyltransferase (Agpat1)
4. Transport: PA(15:0/15:0) [Mitochondrial Outer Membrane] => PA(15:0/15:0) [Mitochondrial Inner Membrane]
5. Cytidine triphosphate + PA(15:0/15:0) => CDP-DG(15:0/15:0) + Pyrophosphate; enzyme: Phosphatidate cytidylyltransferase (CdsA-RA); EC 2.7.7.41
6. CDP-DG(15:0/15:0) + Glycerol 3-phosphate => Cytidine monophosphate + PGP(15:0/15:0); enzyme: CDP-diacylglycerol--glycerol-3-phosphate 3-phosphatidyltransferase (PL D); EC 2.7.8.5
7. Water + PGP(15:0/15:0) => PG(15:0/15:0) + Phosphate; enzyme: Phosphatidylglycerophosphatase and protein-tyrosine phosphatase 1 (PTPMT1)
8. PG(15:0/15:0) + CDP-DG(18:0/20:0) => Cytidine monophosphate + CL(15:0/15:0/18:0/20:0); enzyme: Probable cardiolipin synthase (CMP-forming) (CLS)

Linked pathways
Glycolysis via Dihydroxyacetone phosphate

Proteins
Phosphatidate cytidylyltransferase (CdsA-RA, B6IDT4); BcDNA.GH07066 (mino, Q9Y137); 1-acyl-sn-glycerol-3-phosphate acyltransferase (Agpat1, Q9VYJ4); Glycerol-3-phosphate dehydrogenase [NAD(+)], cytoplasmic (Gpdh, Q9VML0); CDP-diacylglycerol--glycerol-3-phosphate 3-phosphatidyltransferase (PL D, Q9VE36); Phosphatidylglycerophosphatase and protein-tyrosine phosphatase 1 (PTPMT1, Q9VCI6); Probable cardiolipin synthase (CMP-forming) (CLS, Q9VBN4)

Metabolites
CDP-DG(15:0/15:0); CDP-DG(18:0/20:0); CL(15:0/15:0/18:0/20:0); Coenzyme A; Cytidine monophosphate; Cytidine triphosphate; Dihydroxyacetone phosphate; Glycerol 3-phosphate; Hydrogen Ion; LPA(15:0/0:0); NAD; NADH; PA(15:0/15:0); PG(15:0/15:0); PGP(15:0/15:0); Pentadecanoyl-CoA; Phosphate; Pyrophosphate; Water

Description
Cardiolipin (CL) is an important component of the inner mitochondrial membrane where it constitutes about 20% of the total lipid composition. It is essential for the optimal function of numerous enzymes that are involved in mitochondrial energy metabolism (Wikipedia). Cardiolipin biosynthesis occurs mainly in the mitochondria, but there also exists an alternative synthesis route for CDP-diacylglycerol that takes place in the endoplasmic reticulum. This second route may supplement this pathway. All membrane-localized enzymes are coloured dark green in the image. First, dihydroxyacetone phosphate (or glycerone phosphate) from glycolysis is used by the cytosolic enzyme glycerol-3-phosphate dehydrogenase [NAD(+)] to synthesize sn-glycerol 3-phosphate. Second, the mitochondrial outer membrane enzyme glycerol-3-phosphate acyltransferase esterifies an acyl-group to the sn-1 position of sn-glycerol 3-phosphate to form 1-acyl-sn-glycerol 3-phosphate (lysophosphatidic acid or LPA). Third, the enzyme 1-acyl-sn-glycerol-3-phosphate acyltransferase converts LPA into phosphatidic acid (PA or 1,2-diacyl-sn-glycerol 3-phosphate) by esterifying an acyl-group to the sn-2 position of the glycerol backbone. PA is then transferred to the inner mitochondrial membrane to continue cardiolipin synthesis. Fourth, magnesium-dependent phosphatidate cytidylyltransferase catalyzes the conversion of PA into CDP-diacylglycerol. Fifth, CDP-diacylglycerol--glycerol-3-phosphate 3-phosphatidyltransferase synthesizes phosphatidylglycerophosphate (PGP). Sixth, phosphatidylglycerophosphatase and protein-tyrosine phosphatase dephosphorylates PGP to form phosphatidylglycerol (PG). Last, cardiolipin synthase catalyzes the synthesis of cardiolipin by transferring a phosphatidyl group from a second CDP-diacylglycerol to PG. It requires a divalent metal cation cofactor.

References
PMID 21676256, PMID 22409430, PMID 21985965, PMID 10731132, PMID 12537568, PMID 12537572